One subsystem of Lactobacillus plantarum strain K36 (Tjmoutinho/Lactobacillus), a genome-scale metabolic model of Lactiplantibacillus plantarum: 3 reactions and 1 gene.
The model file names no subsystems; reactions are grouped by the subsystem or pathway that their identifiers have in BiGG, VMH, KEGG or MetaCyc, so a group may be only a fragment of its pathway.

- 2-Oxoglutarate + L-Isoleucine ⇌ L-Glutamate + 3MOP in the cytosol. L-Isoleucine:2-oxoglutarate aminotransferase (EC 2.6.1.42), encoded by 1590_._350_._peg_._2191.
- 2-Oxoglutarate + L-Valine ⇌ L-Glutamate + 3-Methyl-2-oxobutanoate in the cytosol. L-Valine:2-oxoglutarate aminotransferase (EC 2.6.1.42, 2.6.1.6), encoded by 1590_._350_._peg_._2191.
- 2-Oxoglutarate + L-Leucine ⇌ L-Glutamate + 4MOP in the cytosol. L-Leucine:2-oxoglutarate aminotransferase (EC 2.6.1.42, 2.6.1.6, 2.6.1.67), encoded by 1590_._350_._peg_._2191.

Subsystem: Valine, leucine and isoleucine degradation